Nucleotide Metabolism in Escherichia coli (genome 562.33466)
Subsystem of BiGGr 562_33466, a genome-scale metabolic model of Escherichia coli (genome 562.33466). It holds 9 reactions and 9 genes.
The model file names no subsystems; reactions are grouped by the subsystem or pathway that their identifiers have in BiGG, VMH, KEGG or MetaCyc, so a group may be only a fragment of its pathway.

- cytidine + GTP(4-) => cytidine 5'-monophosphate(2-) + GDP(3-) + hydron in the cytosol. cytidine kinase (GTP), encoded by DIPFPMMO_00128.
- 2'-deoxyuridine + phosphate <=> 2-deoxy-alpha-D-ribose 1-phosphate(2-) + uracil in the cytosol. deoxyuridine phosphorylase, encoded by DIPFPMMO_02555 or DIPFPMMO_02557.
- 2'-deoxyadenosine + phosphate <=> 2-deoxy-alpha-D-ribose 1-phosphate(2-) + adenine in the cytosol. purine-nucleoside phosphorylase (Deoxyadenosine), encoded by DIPFPMMO_02557.
- ATP(4-) + uridine => ADP(3-) + hydron + uridine 5'-monophosphate(2-) in the cytosol. uridine kinase (ATP:Uridine), encoded by DIPFPMMO_00128.
- GTP(4-) + H2O => guanosine 5'-monophosphate(2-) + hydron + diphosphate(3-) in the cytosol. Nucleoside triphosphate pyrophosphorylase (gtp), encoded by DIPFPMMO_02671 or DIPFPMMO_00846.
- ADP-D-ribose(2-) + H2O => adenosine 5'-monophosphate(2-) + 2 hydron + D-ribofuranose 5-phosphate(2-) in the cytosol. ADPribose diphosphatase, encoded by DIPFPMMO_01502 or DIPFPMMO_01158.
- H2O + ITP(4-) => hydron + IMP(2-) + diphosphate(3-) in the cytosol. Nucleoside triphosphate pyrophosphorylase (itp), encoded by DIPFPMMO_01063.
- H2O + XTP(4-) => hydron + diphosphate(3-) + 5'-xanthylate(2-) in the cytosol. Nucleoside triphosphate pyrophosphorylase (xtp), encoded by DIPFPMMO_01063.
- ATP(4-) + pyridoxaminium(1+) => ADP(3-) + hydron + pyridoxamine 5'-phosphate(1-) in the cytosol. pyridoxamine kinase, encoded by DIPFPMMO_00504.

Genes: DIPFPMMO_00128, DIPFPMMO_02555, DIPFPMMO_02557, DIPFPMMO_02671, DIPFPMMO_00846, DIPFPMMO_01502, DIPFPMMO_01158, DIPFPMMO_01063, DIPFPMMO_00504